Glyoxylate and dicarboxylate metabolism in Lacticaseibacillus rhamnosus
Subsystem of Lactobacillus rhamnosus LR231 (Tjmoutinho/Lactobacillus), a genome-scale metabolic model of Lacticaseibacillus rhamnosus. It holds 8 reactions and 10 genes.
The model file names no subsystems; reactions are grouped by the subsystem or pathway that their identifiers have in BiGG, VMH, KEGG or MetaCyc, so a group may be only a fragment of its pathway.

reaction | equation | compartment | EC | gene rule | PMID
(R)-Glycerate:NAD+ oxidoreductase | NAD + Glycerate <-> NADH + H+ + Tartronate semialdehyde | cytosol | 1.1.1.60 | 1408205_._4_._peg_._253 or 1408205_._4_._peg_._253 | -
(R)-Glycerate:NADP+ oxidoreductase | NADP + Glycerate <-> NADPH + H+ + Tartronate semialdehyde | cytosol | 1.1.1.60 | 1408205_._4_._peg_._253 or 1408205_._4_._peg_._253 | -
glycine synthase | NAD + Glycine + Tetrahydrofolate <-> NADH + CO2 + NH3 + 5-10-Methylenetetrahydrofolate | cytosol | 1.4.4.2, 1.8.1.4, 2.1.2.10 | 1408205_._4_._peg_._1574 | -
4-hydroxy-2-oxoglutarate glyoxylate-lyase (pyruvate-forming) | 4-Hydroxy-2-oxoglutarate <-> Pyruvate + Glyoxalate | cytosol | 4.1.3.16, 4.1.3.42 | ((1408205_._4_._peg_._2394 or 1408205_._4_._peg_._2395 or 1408205_._4_._peg_._42 or 1408205_._4_._peg_._50) and (1408205_._4_._peg_._2394 or 1408205_._4_._peg_._42)) or (1408205_._4_._peg_._2394 or 1408205_._4_._peg_._42) | -
Glycolate:NADP+ oxidoreductase | NADP + Glycolate <-> NADPH + Glyoxalate + H+ | cytosol | 1.1.1.26, 1.1.1.79 | 1408205_._4_._peg_._194 and 1408205_._4_._peg_._194 | -
Glycolate:NAD+ oxidoreductase | NAD + Glycolate <-> NADH + Glyoxalate + H+ | cytosol | 1.1.1.26, 1.1.1.29, 1.1.99.14 | (1408205_._4_._peg_._194 and 1408205_._4_._peg_._194) or 1408205_._4_._peg_._194 | -
2-Phosphoglycolate phosphohydrolase | H2O + 2-Phosphoglycolate -> Phosphate + Glycolate | cytosol | 3.1.3.18 | 1408205_._4_._peg_._622 | -
hydroxypyruvate carboxy-lyase (glycolaldehyde-forming) | H+ + Hydroxypyruvate <-> CO2 + Glycolaldehyde | cytosol | 4.1.1.40 | 1408205_._4_._peg_._1036 or 1408205_._4_._peg_._1037 | -

Genes: 1408205_._4_._peg_._253, 1408205_._4_._peg_._194, 1408205_._4_._peg_._1574, 1408205_._4_._peg_._2394, 1408205_._4_._peg_._2395, 1408205_._4_._peg_._42, 1408205_._4_._peg_._50, 1408205_._4_._peg_._622, 1408205_._4_._peg_._1036, 1408205_._4_._peg_._1037